1008457.3 (emmamglass/ProbioticsAndWomensHealth): Phenylalanine metabolism
Organism: Myroides injenensis M09-0166
14 reactions and 22 genes.
The model file names no subsystems; reactions are grouped by the subsystem or pathway that their identifiers have in BiGG, VMH, KEGG or MetaCyc, so a group may be only a fragment of its pathway.
Gene identifiers with a prefix, such as ngv:CDO52_07320, appear to be sequence matches in KEGG and can belong to other species.

1. 3-Hydroxyadipyl-Coa Dehydrogenase (rxn37809_c), EC 1.1.1.157, 1.1.1.35
   (3S)-3-Hydroxyadipyl-CoA + NAD <-> 3-Oxoadipyl-CoA + NADH + H+  (cytosol)
   Genes: ngv:CDO52_07320 or myr:MYRA21_3217

2. Succinyl-CoA:acetyl-CoA C-acyltransferase (rxn00598_c), EC 2.3.1.-, 2.3.1.16, 2.3.1.174
   Acetyl-CoA + Succinyl-CoA <-> 3-Oxoadipyl-CoA + CoA  (cytosol)
   Genes: mpw:MPR_1455

3. 2,3-Dehydroadipyl-Coa Hydratase (rxn37816_c), EC 4.2.1.17
   (3S)-3-Hydroxyadipyl-CoA <-> 5-Carboxy-2-pentenoyl-CoA + H2O  (cytosol)
   Genes: ngv:CDO52_07320 or spor:SporoP33_05790

4. 2-phenylacetamide amidohydrolase (rxn32389_c), EC 3.5.1.4
   2-Phenylacetamide + H2O + H+ <-> PACT + NH3  (cytosol)
   Genes: lagg:B0E33_10030

5. Phenylacetate-Coa Ligase (rxn30045_c), EC 6.2.1.30
   ATP + CoA + PACT -> Phenylacetyl-CoA + PPi + AMP + 2 H+  (cytosol)
   Genes: dwd:DSCW_47150 or dba:Dbac_1405

6. Phenylacetyl-Coa:Oxygen Oxidoreductase (1,2-Epoxidizing) (rxn16679_c), EC 1.14.13.149
   NADPH + O2 + H+ + Phenylacetyl-CoA -> 2-(1,2-Epoxy-1,2-dihydrophenyl)acetyl-CoA + H2O + NADP  (cytosol)
   Genes: nib:GU926_05945 or myz:BK054_05005 or rti:DC20_18155 or lby:Lbys_1920

7. phenylacetyl-CoA:quinone oxidoreductase (rxn04999_c), EC 1.17.5.1
   H2O + 2 Chinone + Phenylacetyl-CoA <-> Phenylglyoxylyl-CoA + 2 Quinol  (cytosol)
   Genes: azo:azo1947

8. phenylglyoxylyl-CoA hydrolase (rxn05047_c), EC 3.1.2.25
   H2O + Phenylglyoxylyl-CoA -> Benzoylformate + CoA + H+  (cytosol)
   Genes: azo:azo1947

9. Phenylalanine Transaminase (rxn38254_c), EC 2.6.1.1, 2.6.1.5, 2.6.1.57
   Phenylpyruvate + L-Glutamate <-> L-Phenylalanine + 2-Oxoglutarate  (cytosol)
   Genes: myr:MYRA21_1605 or mdv:C5Q96_00430 or mod:AS202_16285 or mpw:MPR_3495 or myr:MYRA21_3743

10. L-Phenylalanine,Tetrahydrobiopterin:Oxygen Oxidoreductase (4-Hydroxylating) (rxn01315_c), EC 1.14.16.1
   Tetrahydrobiopterin + O2 + L-Phenylalanine -> Dihydrobiopterin + H2O + L-Tyrosine  (cytosol)
   Genes: mpw:MPR_3254

11. 2-hydroxy-6-ketononotrienedioate hydrolase (rxn04604_c), EC 3.7.1.-, 3.7.1.14
   2-Hydroxy-6-ketononatrienedioate + H2O -> Oxopent-4-enoate + H+ + Fumarate  (cytosol)
   Genes: mpw:MPR_3327 or afq:AFA_13945

12. 2-Hydroxy-6-Oxonona-2,4-Diene-1,9-Dioate Succinylhydrolase (rxn01895_c), EC 3.7.1.-, 3.7.1.14
   2-Hydroxy-6-oxonona-2,4-diene-1,9-dioate + H2O -> Succinate + H+ + Oxopent-4-enoate  (cytosol)
   Genes: mpw:MPR_3327 or afq:AFA_13945

13. Phenylpyruvate Dioxygenase (rxn38314_c), EC 1.13.11.27
   O2 + Phenylpyruvate -> 2-Hydroxyphenylacetate + CO2  (cytosol)
   Genes: mpw:MPR_0174

14. Caffeoyl-CoA O-methyltransferase (rxn33688_c), EC 2.1.1.104
   Caffeoyl-CoA + S-Adenosyl-L-methionine <-> Feruloyl-CoA + S-Adenosyl-homocysteine + H+  (cytosol)
   Genes: mpw:MPR_3346

Genes: ngv:CDO52_07320, myr:MYRA21_3217, spor:SporoP33_05790, lagg:B0E33_10030, myr:MYRA21_1605, mdv:C5Q96_00430, mod:AS202_16285, mpw:MPR_3495, myr:MYRA21_3743, dwd:DSCW_47150, dba:Dbac_1405, mpw:MPR_3327, afq:AFA_13945, mpw:MPR_1455, mpw:MPR_3254, nib:GU926_05945, myz:BK054_05005, rti:DC20_18155, lby:Lbys_1920, mpw:MPR_0174, azo:azo1947, mpw:MPR_3346